# Cardiolipin Biosynthesis CL(a-13:0/i-14:0/i-14:0/i-18:0)[rac] (PW398285)

Organism: Homo sapiens
Category: Metabolic

## Summary
Cardiolipin (CL) is an important component of the inner mitochondrial membrane where it constitutes about 20% of the total lipid composition. It is essential for the optimal function of numerous enzymes that are involved in mitochondrial energy metabolism (Wikipedia). Cardiolipin biosynthesis occurs mainly in the mitochondria, but there also exists an alternative synthesis route for CDP-diacylglycerol that takes place in the endoplasmic reticulum. This second route may supplement this pathway. All membrane-localized enzymes are coloured dark green in the image. First, dihydroxyacetone phosphate (or glycerone phosphate) from glycolysis is used by the cytosolic enzyme glycerol-3-phosphate dehydrogenase [NAD(+)] to synthesize sn-glycerol 3-phosphate. Second, the mitochondrial outer membrane enzyme glycerol-3-phosphate acyltransferase esterifies an acyl-group to the sn-1 position of sn-glycerol 3-phosphate to form 1-acyl-sn-glycerol 3-phosphate (lysophosphatidic acid or LPA). Third, the enzyme 1-acyl-sn-glycerol-3-phosphate acyltransferase converts LPA into phosphatidic acid (PA or 1,2-diacyl-sn-glycerol 3-phosphate) by esterifying an acyl-group to the sn-2 position of the glycerol backbone. PA is then transferred to the inner mitochondrial membrane to continue cardiolipin synthesis. Fourth, magnesium-dependent phosphatidate cytidylyltransferase catalyzes the conversion of PA into CDP-diacylglycerol. Fifth, CDP-diacylglycerol--glycerol-3-phosphate 3-phosphatidyltransferase synthesizes phosphatidylglycerophosphate (PGP). Sixth, phosphatidylglycerophosphatase and protein-tyrosine phosphatase dephosphorylates PGP to form phosphatidylglycerol (PG). Last, cardiolipin synthase catalyzes the synthesis of cardiolipin by transferring a phosphatidyl group from a second CDP-diacylglycerol to PG. It requires a divalent metal cation cofactor.

## Proteins
Glycerol-3-phosphate dehydrogenase [NAD(+)], cytoplasmic (GPD1, P21695); 1-Acyl-sn-glycerol-3-phosphate acyltransferase epsilon (AGPAT5, Q9NUQ2); Phosphatidate cytidylyltransferase 2 (CDS2, O95674); CDP-diacylglycerol--glycerol-3-phosphate 3-phosphatidyltransferase, mitochondrial (PGS1, Q32NB8); Phosphatidylglycerophosphatase and protein-tyrosine phosphatase 1 (PTPMT1, Q8WUK0); Cardiolipin synthase (CRLS1, Q9UJA2); Glycerol-3-phosphate acyltransferase

## Genes in the diagram
GPAM

## Metabolites
Anteisotridecanoyl-CoA; CDP-DG(a-13:0/i-14:0); CDP-DG(i-14:0/i-18:0); Coenzyme A; Cytidine monophosphate; Cytidine triphosphate; Dihydroxyacetone phosphate; Glycerol 3-phosphate; Hydrogen Ion; Isotetradecanoyl-CoA; LysoPA(a-13:0/0:0); NAD; NADH; PA(a-13:0/i-14:0); PG(16:0/16:0); PGP(a-13:0/i-14:0); Phosphate; Pyrophosphate; Water

## Reactions among these elements
1. Dihydroxyacetone phosphate + NADH => Glycerol 3-phosphate + NAD; catalyst: Glycerol-3-phosphate dehydrogenase [NAD(+)], cytoplasmic (GPD1)
2. Anteisotridecanoyl-CoA + Glycerol 3-phosphate => Coenzyme A + LysoPA(a-13:0/0:0); catalyst: Glycerol-3-phosphate acyltransferase (GPAM)
3. LysoPA(a-13:0/0:0) + Isotetradecanoyl-CoA => PA(a-13:0/i-14:0) + Coenzyme A; catalyst: 1-Acyl-sn-glycerol-3-phosphate acyltransferase epsilon (AGPAT5)
4. Cytidine triphosphate + PA(a-13:0/i-14:0) => Pyrophosphate + CDP-DG(a-13:0/i-14:0); catalyst: Phosphatidate cytidylyltransferase 2 (CDS2)
5. CDP-DG(a-13:0/i-14:0) + Glycerol 3-phosphate => PGP(a-13:0/i-14:0) + Cytidine monophosphate; catalyst: CDP-diacylglycerol--glycerol-3-phosphate 3-phosphatidyltransferase, mitochondrial (PGS1)

## References
PMID 16678169, PMID 21173190, PMID 22409430, PMID 16460752